Atrazine degradation in Haemophilus influenzae (strain PittGG)
Subsystem of Path2Models BMID000000140343, a genome-scale metabolic model of Haemophilus influenzae (strain PittGG). It holds 1 reaction and 4 genes.
The model assigns no subsystems; reactions are grouped by the KEGG pathway of their KEGG reaction, so a group may be only a fragment of its pathway. Arrows are two-way because the pipeline did not curate directions.

reaction | equation | compartment | EC | gene rule | PMID
MNXR5297_i: Urea amidohydrolase | 2 H(+) + urea + H2O ⇌ CO(2) + 2 NH4(+) | intracellular | 3.5.1.5 | CGSHiGG_05950 or CGSHiGG_05965 or MetaCyc_GJA4_1028_MONOMER or MetaCyc_GJA4_1029_MONOMER | -

Genes: CGSHiGG_05950, CGSHiGG_05965, MetaCyc_GJA4_1028_MONOMER, MetaCyc_GJA4_1029_MONOMER